Gut microbiome atlas model msp_1035: Phenylalanine metabolism
Organism: Mobilibacterium timonense (metagenomic species pangenome msp_1035)
7 reactions.
The model file names no subsystems; reactions are grouped by the subsystem or pathway that their identifiers have in BiGG, VMH, KEGG or MetaCyc, so a group may be only a fragment of its pathway.

1. acetaldehyde:NAD+ oxidoreductase (CoA-acetylating), EC 1.2.1.10
   NAD + CoA + Acetaldehyde -> NADH + Acetyl-CoA + H+  (cytosol)

2. L-Phenylalanine:2-oxoglutarate aminotransferase, EC 2.6.1.1, 2.6.1.1, 2.6.1.9, 2.6.1.5, 2.6.1.57, 2.6.1.58, 2.6.1.9
   2-Oxoglutarate + L-Phenylalanine <-> L-Glutamate + Phenylpyruvate  (cytosol)

3. N-Benzoylglycine amidohydrolase, EC 3.5.1.32
   H2O + Hippurate <-> Glycine + Benzoate  (cytosol)

4. S-Adenosyl-L-methionine:caffeoyl-CoA 3-O-methyltransferase, EC 2.1.1.104
   S-Adenosyl-L-methionine + Caffeoyl-CoA -> S-Adenosyl-homocysteine + H+ + Feruloyl-CoA  (cytosol)

5. Phenylpropanoate:NAD+ delta2-oxidoreductase, EC 1.3.1.31
   NADH + H+ + (E)-Cinnamate -> NAD + Phenylpropanoate  (cytosol)

6. Phenylacetate:CoA ligase, EC 6.2.1.30
   ATP + CoA + PACT -> PPi + AMP + Phenylacetyl-CoA  (cytosol)

7. (S)-3-hydroxyacyl-CoA:NAD+ oxidoreductase, EC 1.1.1.35
   NADH + H+ + 3-Oxoadipyl-CoA -> NAD + (3S)-3-Hydroxyadipyl-CoA  (cytosol)